Gut microbiome atlas model msp_0729: Glutathione metabolism
Organism: [Ruminococcaceae] bacterium CIM:MAG 1170 1 (metagenomic species pangenome msp_0729)
3 reactions.
The model file names no subsystems; reactions are grouped by the subsystem or pathway that their identifiers have in BiGG, VMH, KEGG or MetaCyc, so a group may be only a fragment of its pathway.

- NADP + Isocitrate -> NADPH + CO2 + 2-Oxoglutarate in the cytosol. Isocitrate:NADP+ oxidoreductase (decarboxylating) (EC 1.1.1.42), no gene assigned.
- H2O + GSH <-> L-Glutamate + Cys-Gly in the cytosol. glutathione hydralase (periplasmic) (EC 2.3.2.2, 3.4.11.4), no gene assigned.
- H2O + Cys-Gly <-> Glycine + L-Cysteine in the cytosol. membrane alanyl aminopeptidase (EC 3.4.11.2, 3.4.11.1, 3.4.11.23, 3.4.13.3), no gene assigned.